A KEGG organism pathway
Organism: Psychrobacter sp. KFRI-CH2-11 (Prokaryotes > Bacteria > other Gammaproteobacteria > Psychrobacter)
Projected from a reference pathway through KEGG orthologs, so not all of it need apply to this organism.

Reactions:
  2-Hydroxy-2,4-pentadienoate => 4-Hydroxy-2-oxopentanoate. 2-Hydroxy-2,4-pentadienoate + H2O <=> 4-Hydroxy-2-oxopentanoate (R02601, EC 4.2.1.80). Catalysed by 2-keto-4-pentenoate hydratase: AADH33_06590.
  4-Hydroxy-2-oxopentanoate => Pyruvate + Acetaldehyde. Acetaldehyde + Pyruvate <=> 4-Hydroxy-2-oxopentanoate (R00750, EC 4.1.3.39). Catalysed by 4-hydroxy 2-oxovalerate aldolase: dmpG (AADH33_06600).
  Acetaldehyde => Acetyl-CoA. Acetaldehyde + CoA + NAD+ <=> Acetyl-CoA + NADH + H+ (R00228, EC 1.2.1.10). Catalysed by acetaldehyde dehydrogenase: AADH33_06595.
  trans-Cinnamate => cis-3-(3-Carboxyethenyl)-3,5-cyclohexadiene-1,2-diol. trans-Cinnamate + Oxygen + NADH + H+ <=> cis-3-(3-Carboxyethenyl)-3,5-cyclohexadiene-1,2-diol + NAD+ (R06783, EC 1.14.12.19). Catalysed by 3-phenylpropionate/trans-cinnamate dioxygenase ferredoxin component: AADH33_06575.
  2-Oxo-2,3-dihydrofuran-5-acetate => 3-Oxoadipate. 2-Oxo-2,3-dihydrofuran-5-acetate + H2O <=> 3-Oxoadipate (R02991, EC 3.1.1.24). Catalysed by 3-oxoadipate enol-lactonase: AADH33_08880.
  2-Carboxy-2,5-dihydro-5-oxofuran-2-acetate => 2-Oxo-2,3-dihydrofuran-5-acetate. 2-Carboxy-2,5-dihydro-5-oxofuran-2-acetate <=> 2-Oxo-2,3-dihydrofuran-5-acetate + CO2 (R03470, EC 4.1.1.44). Catalysed by 4-carboxymuconolactone decarboxylase: AADH33_08905.
  3,4-Dihydroxy-9,10-secoandrosta-1,3,5(10)-triene-9,17-dione => 3-Hydroxy-5,9,17-trioxo-4,5:9,10-disecoandrosta-1(10),2-dien-4-oate. 3,4-Dihydroxy-9,10-secoandrosta-1,3,5(10)-triene-9,17-dione + Oxygen <=> 3-Hydroxy-5,9,17-trioxo-4,5:9,10-disecoandrosta-1(10),2-dien-4-oate (R04597, EC 1.13.11.25). Catalysed by 3,4-dihydroxy-9,10-secoandrosta-1,3,5(10)-triene-9,17-dione 4,5-dioxygenase: AADH33_06585.
  Ethylbenzene => cis-1,2-Dihydro-3-ethylcatechol. Ethylbenzene + Oxygen + NADH + H+ <=> cis-1,2-Dihydro-3-ethylcatechol + NAD+ (R05440, EC 1.14.12.-). Catalysed by ethylbenzene dioxygenase subunit alpha: AADH33_06615.
  Phenylpropanoate => cis-3-(Carboxy-ethyl)-3,5-cyclo-hexadiene-1,2-diol. Phenylpropanoate + Oxygen + NADH + H+ <=> cis-3-(Carboxy-ethyl)-3,5-cyclo-hexadiene-1,2-diol + NAD+ (R06782, EC 1.14.12.19). Catalysed by 3-phenylpropionate/trans-cinnamate dioxygenase ferredoxin component: AADH33_06575.
  1-Hydroxymethylnaphthalene => 1-Naphthaldehyde. 1-Hydroxymethylnaphthalene + NAD+ <=> 1-Naphthaldehyde + NADH + H+ (R06917, EC 1.1.1.1). Catalysed by S-(hydroxymethyl)glutathione dehydrogenase / alcohol dehydrogenase: AADH33_02855; alcohol dehydrogenase, propanol-preferring: adhP (AADH33_03305).
  (2-Naphthyl)methanol => 2-Naphthaldehyde. (2-Naphthyl)methanol + NAD+ <=> 2-Naphthaldehyde + NADH + H+ (R06927, EC 1.1.1.1). Catalysed by S-(hydroxymethyl)glutathione dehydrogenase / alcohol dehydrogenase: AADH33_02855; alcohol dehydrogenase, propanol-preferring: adhP.

Name of this pathway: Degradation of aromatic compounds - Psychrobacter sp. KFRI-CH2-11
KEGG pathway psyk01220
Class: Pathway map

Microorganisms are known to be capable of degrading diverse chemical substances including man-made chemicals in the environment that are mostly aromatic compounds. This diagram illustrates combination patterns of reaction modules for biodegradation of aromatic compounds, consisting of three main types of ring dihydroxylation modules, followed by meta- or ortho-cleavage modules, together with an optional preprocessing module for converting methyl group to carboxyl group on the aromatic ring.
